AGORA2 Enterococcus faecalis B1933: Cell wall biosynthesis
Organism: Enterococcus faecalis B1933
64 reactions and 29 genes.

1. CDP-glycerol polyglycerophosphate glycerophosphotransferase (CDPGLYCGPT)
   N-Acetyl-beta-D-mannosaminyl-1,4-N-acetyl-D- glucosaminyldiphosphoundecaprenol + 45 CDPglycerol <=> 45 CMP + 45 H+ + Prenol-45n teichoic acid  (cytosol)
   Genes: SO9_RS10260 and SO9_RS16325

2. D-alanine-polyphosphoribitol ligase (ALAPGPL)
   45 D-alanine + 45 ATP + Prenol-45n teichoic acid => 45 AMP + 45 H2O + 45 Diphosphate + Prenol-45n teichoic acid-alanine substituted  (cytosol)
   Genes: SO9_RS17330 and SO9_RS17325 and SO9_RS17320 and SO9_RS17335

3. Teichoic acid D-alanine substituted export (TECAAE)
   Peptidoglycan polymer (n-1 subunits) + Prenol-45n teichoic acid-alanine substituted <=> glycerol teichoic acid (n=45), linked, D-ala substituted + Undecaprenyl phosphate  (cytosol)
   Genes: (SO9_RS15110 or SO9_RS16290) and (SO9_RS16285 or SO9_RS15115)

4. UDP-N-acetylglucosamine:undecaprenylphosphate N-acetylglucosamine -1-phosphate transferase (ACGAMT), EC 2.7.8.33
   UDP-N-acetyl-alpha-D-glucosamine(2-) + Undecaprenyl phosphate => UMP + Undecaprenyl diphospho N-acetyl-glucosamine  (cytosol)
   Genes: SO9_RS15175

5. Minor teichoic acid synthesis (n=30) (TECA4S)
   H2O + 30 UDP-N-acetyl-D-galactosamine(2-) + 30 UDPglucose <=> minor teichoic acid (acetylgalactosamine glucose phosphate, n=30) + 30 UDP + 30 UMP  (cytosol)

6. phospho-N-acetylmuramoyl-pentapeptide-transferase (gamma-glutamate) (PAPPT2), EC 2.7.8.13
   UDP-N-acetylmuramoyl-L-alanyl-gamma-D-glutamyl-L-lysyl-D-alanyl-D-alanine + Undecaprenyl phosphate => Undecaprenyl-diphospho-N-acetylmuramoyl-L-alanyl-gamma-D-glutamyl-L-lysyl-D-alanyl-D-alanine + UMP  (cytosol)
   Genes: SO9_RS09285

7. UDP-N-acetylglucosamine-N-acetylmuramyl-(pentapeptide)pyrophosphoryl-undecaprenol N-acetylglucosamine transferase (UAGPT2), EC 2.4.1.227
   Undecaprenyl-diphospho-N-acetylmuramoyl-L-alanyl-gamma-D-glutamyl-L-lysyl-D-alanyl-D-alanine + UDP-N-acetyl-alpha-D-glucosamine(2-) => H+ + Undecaprenyl-diphospho-N-acetylmuramoyl-(N-acetylglucosamine)-L-alanyl-gamma-D-glutamyl-L-lysyl-D-alanyl-D-alanine + UDP  (cytosol)
   Genes: SO9_RS09295

8. glutamine synthetase (uaaGgla) (GLNSP2), EC 6.3.1.2
   ATP + Ammonium + Undecaprenyl-diphospho-N-acetylmuramoyl-(N-acetylglucosamine)-L-alanyl-gamma-D-glutamyl-L-lysyl-D-alanyl-D-alanine => ADP + H+ + phosphate + Undecaprenyl-diphospho-N-acetylmuramoyl-(N-acetylglucosamine)-L-alanyl-D-isoglutaminyl-L-lysyl-D-alanyl-D-alanine  (cytosol)
   Genes: SO9_RS15000

9. phospho-N-acetylmuramoyl-pentapeptide-transferase (meso-2,6-diaminopimelate) (PAPPT3), EC 2.7.8.13
   Undecaprenyl phosphate + UDP-N-acetylmuramoyl-L-alanyl-D-glutamyl-meso-2,6-diaminopimeloyl-D-alanyl-D-alanine => Undecaprenyl-diphospho-N-acetylmuramoyl-L-alanyl-D-glutamyl-meso-2,6-diaminopimeloyl-D-alanyl-D-alanine + UMP  (cytosol)
   Genes: SO9_RS09285

10. UDP-N-acetylglucosamine-N-acetylmuramyl-(pentapeptide)pyrophosphoryl-undecaprenol N-acetylglucosamine transferase (UAGPT3), EC 2.4.1.227
   UDP-N-acetyl-alpha-D-glucosamine(2-) + Undecaprenyl-diphospho-N-acetylmuramoyl-L-alanyl-D-glutamyl-meso-2,6-diaminopimeloyl-D-alanyl-D-alanine => H+ + Undecaprenyl-diphospho-N-acetylmuramoyl-(N-acetylglucosamine)-L-ala-D-glu-meso-2,6-diaminopimeloyl-D-ala-D-ala + UDP  (cytosol)
   Genes: SO9_RS09295

11. glutamine synthetase (uaagmda) (GLNSP3), EC 6.3.1.2
   ATP + Ammonium + Undecaprenyl-diphospho-N-acetylmuramoyl-(N-acetylglucosamine)-L-ala-D-glu-meso-2,6-diaminopimeloyl-D-ala-D-ala => ADP + H+ + phosphate + Undecaprenyl-diphospho-N-acetylmuramoyl-(N-acetylglucosamine)-L-alanyl-D-glutaminyl-meso-2,6-diaminopimeloyl-D-alanyl-D-alanine  (cytosol)
   Genes: SO9_RS15000

12. Peptidoglycan subunit synthesis (PEPGLY)
   Peptidoglycan polymer (n-1 subunits) + H+ + Undecaprenyl-diphospho-N-acetylmuramoyl-(N-acetylglucosamine)-L-ala-D-glu-meso-2,6-diaminopimeloyl-D-ala-D-ala => Peptidoglycan polymer (n subunits) + CO2 + Undecaprenyl diphosphate  (cytosol)
   Genes: SO9_RS12990 or SO9_RS07820 or SO9_RS10140

13. undecaprenyl-diphosphatase (UDCPDP), EC 3.6.1.27
   H2O + Undecaprenyl diphosphate => H+ + phosphate + Undecaprenyl phosphate  (cytosol)
   Genes: SO9_RS16070

14. Teichoic acid glucose substituted export (TECAGE)
   Peptidoglycan polymer (n-1 subunits) + Prenol-45n teichoic acid-glucose substituted <=> glycerol teichoic acid (n=45), linked, glucose substituted + Undecaprenyl phosphate  (cytosol)
   Genes: (SO9_RS15115 or SO9_RS16285) and (SO9_RS16290 or SO9_RS15110)

15. Teichoic acid unsubstituted export (TECAUE)
   Peptidoglycan polymer (n-1 subunits) + Prenol-45n teichoic acid <=> glycerol teichoic acid (n=45), linked, unsubstituted + Undecaprenyl phosphate  (cytosol)
   Genes: (SO9_RS15115 or SO9_RS16285) and (SO9_RS15110 or SO9_RS16290)

16. Polyglycerol-phosphate alpha-glucosyltransferase (PGPGT)
   Prenol-45n teichoic acid + 45 UDPglucose <=> 45 H+ + Prenol-45n teichoic acid-glucose substituted + 45 UDP  (cytosol)

17. Ethanolamine ammonia-lyase (ETHAAL), EC 4.3.1.7
   Ethanolamine => Acetaldehyde + Ammonium  (cytosol)
   Genes: SO9_RS12465 or SO9_RS12460

18. glucosamine-1-phosphate N-acetyltransferase (G1PACT), EC 2.3.1.157
   Acetyl-CoA + D-Glucosamine 1-phosphate => N-Acetyl-D-glucosamine 1-phosphate + CoA + H+  (cytosol)
   Genes: 1157383.3.102_5_4.peg

19. glutamine synthetase (uaaAgld) (GLNSP1), EC 6.3.1.2
   ATP + Ammonium + Undecaprenyl-diphospho-N-acetylmuramoyl-(N-acetylglucosamine)-L-alanyl-D-glutamyl-L-lysyl-D-alanyl-D-alanine => ADP + H+ + phosphate + Undecaprenyl-diphospho-N-acetylmuramoyl-(N-acetylglucosamine)-L-alanyl-D-glutaminyl-L-lysyl-D-alanyl-D-alanine  (cytosol)
   Genes: SO9_RS15000

20. Hexadecanoyl(palmitoyl)-glycerol-3-phosphate O-acyltransferase (HDG3PACT)
   Glycerol 3-phosphate + fa6coa,Iso-C16:0 CoA Isohexadecanoyl-CoA <=> 1-hexadecanoyl-sn-glycerol 3-phosphate + CoA  (cytosol)
   Genes: SO9_RS12520 and SO9_RS19425

21. isoheptadecanoyl-UDP-glucosyltransferase (monoglucosyl) (IHDUDPMG)
   1,2-Diisoheptadecanoyl-sn-glycerol + UDPglucose <=> H+ + Monoglucosyl-1,2 diisoheptadecanoylglycerol + UDP  (cytosol)

22. isoheptadecanoyl-UDP-glucosyltransferase (diglucosyl) (IHDUDPG)
   Monoglucosyl-1,2 diisoheptadecanoylglycerol + UDPglucose <=> Diglucosyl-1,2 diisoheptadecanoylglycerol + H+ + UDP  (cytosol)

23. isoheptadecanoyl-lipoteichoic acid synthesis (n=24), linked, unsubstituted (TECA1SI17), EC 2.7.8.12
   24 CDPglycerol + Diglucosyl-1,2 diisoheptadecanoylglycerol <=> 24 CMP + 24 H+ + Isoheptadecanoyllipoteichoic acid (n=24), linked, unsubstituted  (cytosol)
   Genes: SO9_RS16325

24. Isoheptadecanoyl-lipoteichoic acid synthesis n=24 linked glucose substituted (TECA2SI17)
   Isoheptadecanoyllipoteichoic acid (n=24), linked, unsubstituted + 24 UDPglucose <=> 24 H+ + Isoheptadecanoyllipoteichoic acid (n=24), linked, glucose substituted + 24 UDP  (cytosol)

25. Isoheptadecanoyl-lipoteichoic acid synthesis n=24 unlinked D-alanine substituted (TECA3SI17)
   24 D-alanine + 24 ATP + Isoheptadecanoyllipoteichoic acid (n=24), linked, unsubstituted => 24 AMP + 24 H2O + Isoheptadecanoyllipoteichoic acid (n=24), linked, D-alanine substituted + 24 Diphosphate  (cytosol)
   Genes: SO9_RS17320

26. isoheptadecanoyl-lipoteichoic acid synthesis (n=24), linked, N-acetylglucosamine substituted (TECA5SI17), EC 2.7.8.-
   Isoheptadecanoyllipoteichoic acid (n=24), linked, unsubstituted + 24 UDP-N-acetyl-alpha-D-glucosamine(2-) <=> 24 H+ + Isoheptadecanoyllipoteichoic acid (n=24), linked, N-acetyl-D-glucosamine + 24 UDP  (cytosol)
   Genes: SO9_RS15175

27. phosphoglucosamine mutase (PGAMT), EC 5.4.2.10
   D-Glucosamine 1-phosphate <=> D-Glucosamine 6-phosphate  (cytosol)
   Genes: 1157383.3.2073_3.peg

28. Stearoyl-glycerol-3-phosphate O-acyltransferase (SGAT)
   Glycerol 3-phosphate + Stearoyl-CoA (n-C18:0CoA) => 1-octadecanoyl-sn-glycerol 3-phosphate + CoA  (cytosol)
   Genes: SO9_RS12520 and SO9_RS19425

29. Stearoyl-UDP-glucosyltransferase monoglucosyl (SUDPMGT)
   1,2-Diacyl-sn-glycerol (dioctadecanoyl, n-C18:0) + UDPglucose => H+ + Monoglucosyl-1,2 distearoylglycerol + UDP  (cytosol)

30. Stearoyl-UDP-glucosyltransferase diglucosyl (SUDPDGT)
   Monoglucosyl-1,2 distearoylglycerol + UDPglucose => Diglucosyl-1,2 distearoylglycerol + H+ + UDP  (cytosol)

31. stearoyl-lipoteichoic acid synthesis (n=24), linked, unsubstituted (TECA1S180), EC 2.7.8.12
   24 CDPglycerol + Diglucosyl-1,2 distearoylglycerol <=> 24 CMP + 24 H+ + Stearoyllipoteichoic acid (n=24), linked, unsubstituted  (cytosol)
   Genes: SO9_RS16325

32. Stearoyl-lipoteichoic acsd synthesis n=24 linked glucose substituted (TECA2S180)
   Stearoyllipoteichoic acid (n=24), linked, unsubstituted + 24 UDPglucose <=> 24 H+ + Stearoyllipoteichoic acid (n=24), linked, glucose substituted + 24 UDP  (cytosol)

33. Stearoyl-lipoteichoic acid synthesis n=24 unlinked D-alanine substituted (TECA3S180)
   24 D-alanine + 24 ATP + Stearoyllipoteichoic acid (n=24), linked, unsubstituted => 24 AMP + 24 H2O + 24 Diphosphate + Stearoyllipoteichoic acid (n=24), linked, D-alanine substituted  (cytosol)
   Genes: SO9_RS17320

34. stearoyl-lipoteichoic acid synthesis (n=24), linked, N-acetylglucosamine substituted (TECA5S180), EC 2.7.8.-
   Stearoyllipoteichoic acid (n=24), linked, unsubstituted + 24 UDP-N-acetyl-alpha-D-glucosamine(2-) <=> 24 H+ + Stearoyllipoteichoic acid (n=24), linked, N-acetyl-D-glucosamine + 24 UDP  (cytosol)
   Genes: SO9_RS15175

35. Tetradecanoyl-CoA(myristoyl)-glycerol-3-phosphate O-acyltransferase (TDG3PACT)
   Glycerol 3-phosphate + Tetradecanoyl-CoA (n-C14:0CoA) <=> 1-tetradecanoyl-sn-glycerol 3-phosphate + CoA  (cytosol)
   Genes: SO9_RS19425 and SO9_RS12520

36. DTDP-4-Dehydrorhamnose 3, 5-Epimerase (TDPDRE), EC 5.1.3.13
   dTDP-4-dehydro-6-deoxy-alpha-D-glucose(2-) => dTDP-4-dehydro-6-deoxy-L-mannose(2-)  (cytosol)
   Genes: SO9_RS15150

37. myristoyl-lipoteichoic acid synthesis (n=24), linked, unsubstituted (TECA1S140), EC 2.7.8.12
   24 CDPglycerol + Diglucosyl-1,2 dimyristoylglycerol <=> 24 CMP + 24 H+ + Myristoyllipoteichoic acid (n=24), linked, unsubstituted  (cytosol)
   Genes: SO9_RS16325

38. Myristoyl-lipoteichoic acid synthesis n=24 unlinked D-alanine substituted (TECA3S140)
   24 D-alanine + 24 ATP + Myristoyllipoteichoic acid (n=24), linked, unsubstituted => 24 AMP + 24 H2O + Myristoyllipoteichoic acid (n=24), linked, D-alanine substituted + 24 Diphosphate  (cytosol)
   Genes: SO9_RS17320

39. myristoyl-lipoteichoic acid synthesis (n=24), linked, N-acetylglucosamine substituted (TECA5S140), EC 2.7.8.-
   Myristoyllipoteichoic acid (n=24), linked, unsubstituted + 24 UDP-N-acetyl-alpha-D-glucosamine(2-) <=> 24 H+ + Myristoyllipoteichoic acid (n=24), linked, N-acetyl-D-glucosamine + 24 UDP  (cytosol)
   Genes: SO9_RS15175

40. palmitoyl-lipoteichoic acid synthesis (n=24), linked, unsubstituted (TECA1S160), EC 2.7.8.12
   24 CDPglycerol + Diglucosyl-1,2 dipalmitoylglycerol <=> 24 CMP + 24 H+ + Palmitoyllipoteichoic acid (n=24), linked, unsubstituted  (cytosol)
   Genes: SO9_RS16325

41. Palmitoyl-lipoteichoic acid synthesis n=24 unlinked D-alanine substituted (TECA3S160)
   24 D-alanine + 24 ATP + Palmitoyllipoteichoic acid (n=24), linked, unsubstituted => 24 AMP + 24 H2O + Palmitoyllipoteichoic acid (n=24), linked, D-alanine substituted + 24 Diphosphate  (cytosol)
   Genes: SO9_RS17320

42. palmitoyl-lipoteichoic acid synthesis (n=24), linked, N-acetylglucosamine substituted (TECA5S160), EC 2.7.8.-
   Palmitoyllipoteichoic acid (n=24), linked, unsubstituted + 24 UDP-N-acetyl-alpha-D-glucosamine(2-) <=> 24 H+ + Palmitoyllipoteichoic acid (n=24), linked, N-acetyl-D-glucosamine + 24 UDP  (cytosol)
   Genes: SO9_RS15175

43. anteisopentadecanoyl-lipoteichoic acid synthesis (n=24), linked, unsubstituted (TECA1SAI15), EC 2.7.8.12
   24 CDPglycerol + Diglucosyl-1,2 dianteisopentadecanoylglycerol <=> Anteisopentadecanoyllipoteichoic acid (n=24), linked, unsubstituted + 24 CMP + 24 H+  (cytosol)
   Genes: SO9_RS16325

44. Anteisopentadecanoyl-lipoteichoic acid synthesis n=24 unlinked D-alanine substituted (TECA3SAI15)
   Anteisopentadecanoyllipoteichoic acid (n=24), linked, unsubstituted + 24 D-alanine + 24 ATP => Anteisopentadecanoyllipoteichoic acid (n=24), linked, D-alanine substituted + 24 AMP + 24 H2O + 24 Diphosphate  (cytosol)
   Genes: SO9_RS17320

45. anteisopentadecanoyl-lipoteichoic acid synthesis (n=24), linked, N-acetylglucosamine substituted (TECA5SAI15), EC 2.7.8.-
   Anteisopentadecanoyllipoteichoic acid (n=24), linked, unsubstituted + 24 UDP-N-acetyl-alpha-D-glucosamine(2-) <=> Anteisopentadecanoyllipoteichoic acid (n=24), linked, N-acetyl-D-glucosamine + 24 H+ + 24 UDP  (cytosol)
   Genes: SO9_RS15175

46. anteisoheptadecanoyl-lipoteichoic acid synthesis (n=24), linked, unsubstituted (TECA1SAI17), EC 2.7.8.12
   24 CDPglycerol + Diglucosyl-1,2 dianteisoheptadecanoylglycerol <=> Anteisoheptadecanoyllipoteichoic acid (n=24), linked, unsubstituted + 24 CMP + 24 H+  (cytosol)
   Genes: SO9_RS16325

47. Anteisoheptadecanoyl-lipoteichoic acid synthesis n=24 linked glucose substituted (TECA2SAI17)
   Anteisoheptadecanoyllipoteichoic acid (n=24), linked, unsubstituted + 24 UDPglucose <=> Anteisoheptadecanoyllipoteichoic acid (n=24), linked, glucose substituted + 24 H+ + 24 UDP  (cytosol)

48. Anteisoheptadecanoyl-lipoteichoic acid synthesis n=24 unlinked D-alanine substituted (TECA3SAI17)
   Anteisoheptadecanoyllipoteichoic acid (n=24), linked, unsubstituted + 24 D-alanine + 24 ATP => Anteisoheptadecanoyllipoteichoic acid (n=24), linked, D-alanine substituted + 24 AMP + 24 H2O + 24 Diphosphate  (cytosol)
   Genes: SO9_RS17320

49. anteisoheptadecanoyl-lipoteichoic acid synthesis (n=24), linked, N-acetylglucosamine substituted (TECA5SAI17), EC 2.7.8.-
   Anteisoheptadecanoyllipoteichoic acid (n=24), linked, unsubstituted + 24 UDP-N-acetyl-alpha-D-glucosamine(2-) <=> Anteisoheptadecanoyllipoteichoic acid (n=24), linked, N-acetyl-D-glucosamine + 24 H+ + 24 UDP  (cytosol)
   Genes: SO9_RS15175

50. isotetradecanoyl-lipoteichoic acid synthesis (n=24), linked, unsubstituted (TECA1SI14), EC 2.7.8.12
   24 CDPglycerol + Diglucosyl-1,2 diisotetradecanoylglycerol <=> 24 CMP + 24 H+ + Isotetradecanoyllipoteichoic acid (n=24), linked, unsubstituted  (cytosol)
   Genes: SO9_RS16325

51. Isotetradecanoyl-lipoteichoic acid synthesis n=24 unlinked D-alanine substituted (TECA3SI14)
   24 D-alanine + 24 ATP + Isotetradecanoyllipoteichoic acid (n=24), linked, unsubstituted => 24 AMP + 24 H2O + Isotetradecanoyllipoteichoic acid (n=24), linked, D-alanine substituted + 24 Diphosphate  (cytosol)
   Genes: SO9_RS17320

52. isotetradecanoyl-lipoteichoic acid synthesis (n=24), linked, N-acetylglucosamine substituted (TECA5SI14), EC 2.7.8.-
   Isotetradecanoyllipoteichoic acid (n=24), linked, unsubstituted + 24 UDP-N-acetyl-alpha-D-glucosamine(2-) <=> 24 H+ + Isotetradecanoyllipoteichoic acid (n=24), linked, N-acetyl-D-glucosamine + 24 UDP  (cytosol)
   Genes: SO9_RS15175

53. isopentadecanoyl-lipoteichoic acid synthesis (n=24), linked, unsubstituted (TECA1SI15), EC 2.7.8.12
   24 CDPglycerol + Diglucosyl-1,2 diisopentadecanoylglycerol <=> 24 CMP + 24 H+ + Isopentadecanoyllipoteichoic acid (n=24), linked, unsubstituted  (cytosol)
   Genes: SO9_RS16325

54. Isopentadecanoyl-lipoteichoic acid synthesis n=24 unlinked D-alanine substituted (TECA3SI15)
   24 D-alanine + 24 ATP + Isopentadecanoyllipoteichoic acid (n=24), linked, unsubstituted => 24 AMP + 24 H2O + Isopentadecanoyllipoteichoic acid (n=24), linked, D-alanine substituted + 24 Diphosphate  (cytosol)
   Genes: SO9_RS17320

55. isopentadecanoyl-lipoteichoic acid synthesis (n=24), linked, N-acetylglucosamine substituted (TECA5SI15), EC 2.7.8.-
   Isopentadecanoyllipoteichoic acid (n=24), linked, unsubstituted + 24 UDP-N-acetyl-alpha-D-glucosamine(2-) <=> 24 H+ + Isopentadecanoyllipoteichoic acid (n=24), linked, N-acetyl-D-glucosamine + 24 UDP  (cytosol)
   Genes: SO9_RS15175

56. isohexadecanoyl-lipoteichoic acid synthesis (n=24), linked, unsubstituted (TECA1SI16), EC 2.7.8.12
   24 CDPglycerol + Diglucosyl-1,2 diisohexadecanoylglycerol <=> 24 CMP + 24 H+ + Isohexadecanoyllipoteichoic acid (n=24), linked, unsubstituted  (cytosol)
   Genes: SO9_RS16325

57. Isohexadecanoyl-lipoteichoic acid synthesis n=24 unlinked D-alanine substituted (TECA3SI16)
   24 D-alanine + 24 ATP + Isohexadecanoyllipoteichoic acid (n=24), linked, unsubstituted => 24 AMP + 24 H2O + Isohexadecanoyllipoteichoic acid (n=24), linked, D-alanine substituted + 24 Diphosphate  (cytosol)
   Genes: SO9_RS17320

58. isohexadecanoyl-lipoteichoic acid synthesis (n=24), linked, N-acetylglucosamine substituted (TECA5SI16), EC 2.7.8.-
   Isohexadecanoyllipoteichoic acid (n=24), linked, unsubstituted + 24 UDP-N-acetyl-alpha-D-glucosamine(2-) <=> 24 H+ + Isohexadecanoyllipoteichoic acid (n=24), linked, N-acetyl-D-glucosamine + 24 UDP  (cytosol)
   Genes: SO9_RS15175

59. UDP-N-acetylenolpyruvoylglucosamine reductase (UAPGR), EC 1.1.1.158
   H+ + NADPH + UDP-N-acetyl-3-O-(1-carboxyvinyl)-D-glucosamine => NADP+ + UDP-N-acetylmuramate  (cytosol)
   Genes: SO9_RS17265

60. UDP-N-acetylmuramoyl-L-alanine synthetase (UAMAS), EC 6.3.2.8
   L-alanine + ATP + UDP-N-acetylmuramate => ADP + H+ + phosphate + UDP-N-acetylmuramoyl-L-alanine  (cytosol)
   Genes: SO9_RS13775

61. UDP-N-acetylmuramoyl-L-alanyl-D-glutamate synthetase (UAMAGS), EC 6.3.2.9
   ATP + D-Glutamate + UDP-N-acetylmuramoyl-L-alanine => ADP + H+ + phosphate + UDP-N-acetylmuramoyl-L-alanyl-D-glutamate  (cytosol)
   Genes: SO9_RS09290

62. UDP-N-acetylmuramoyl-L-alanyl-D-glutamyl-meso-2,6-diaminopimelate synthetase (UAAGDS), EC 6.3.2.13
   meso-2,6-Diaminoheptanedioate + ATP + UDP-N-acetylmuramoyl-L-alanyl-D-glutamate => ADP + H+ + phosphate + UDP-N-acetylmuramoyl-L-alanyl-D-gamma-glutamyl-meso-2,6-diaminopimelate  (cytosol)

63. UDP-N-acetylmuramoyl-L-alanyl-D-glutamyl-meso-2,6-diaminopimeloyl-D-alanyl-D-alanine synthetase (UGMDDS), EC 6.3.2.15
   D-Alanyl-D-alanine + ATP + UDP-N-acetylmuramoyl-L-alanyl-D-gamma-glutamyl-meso-2,6-diaminopimelate => ADP + H+ + phosphate + UDP-N-acetylmuramoyl-L-alanyl-D-glutamyl-meso-2,6-diaminopimeloyl-D-alanyl-D-alanine  (cytosol)

64. Undecaprenyl diphosphate synthase (UDCPDPS), EC 2.5.1.31
   Farnesyl diphosphate + 8 Isopentenyl diphosphate => 8 Diphosphate + Undecaprenyl diphosphate  (cytosol)
   Genes: SO9_RS16335